One subsystem of AA3 (Toepfer-Lab/C7-maize-syncom), a genome-scale metabolic model of an organism or community that the file does not name: 10 reactions and 7 genes.
The model file names no subsystems; reactions are grouped by the subsystem or pathway that their identifiers have in BiGG, VMH, KEGG or MetaCyc, so a group may be only a fragment of its pathway.

- Trans-2-Methylbut-2-enoyl-CoA + H2O => (S)-3-Hydroxy-2-methylbutyryl-CoA in the cytosol. 2 Methylprop 2 enoyl CoA  2 Methylbut 2 enoyl CoA (EC 4.2.1.17), encoded by WP_079237080.1 or WP_079239046.1.
- (S)-3-Hydroxy-2-methylbutyryl-CoA + NAD+ <=> 2-Methyl-3-acetoacetyl-CoA + H+ + NADH in the cytosol. 3 hydroxyacyl CoA dehydrogenase  2 Methylacetoacetyl CoA (EC 1.1.1.178, 1.1.1.35), encoded by WP_079235882.1 or WP_079237807.1.
- 2-Methyl-3-acetoacetyl-CoA + CoA => Acetyl-CoA + Propanoyl-CoA in the cytosol. 2-Methylacetyl-CoA thiolase (EC 2.3.1.16, 2.3.1.9), encoded by WP_079235883.1.
- 3-Methylbut-2-enoyl-CoA + ATP + Bicarbonate => 3-Methylglutaconyl-CoA + ADP + Phosphate + H+ in the cytosol. MCTC_1, encoded by WP_099052027.1.
- 3-Methylglutaconyl-CoA + H2O <=> Hydroxymethylglutaryl CoA in the cytosol. Methylglutaconyl-CoA hydratase (EC 4.2.1.18), no gene assigned.
- 4-Methyl-2-oxopentanoate + CoA + NAD+ <=> CO2 + Isovaleryl-CoA + NADH in the cytosol. 2-oxoisovalerate dehydrogenase (acylating; 4-methyl-2-oxopentaoate) (EC 1.2.1.25), encoded by WP_079235866.1.
- 3-Methyl-2-oxobutanoate + CoA + NAD+ => CO2 + Isobutyryl-CoA + NADH in the cytosol. 2-oxoisovalerate dehydrogenase (acylating; 3-methyl-2-oxobutanoate) (EC 1.2.1.25), encoded by WP_079235866.1.
- FAD + Isobutyryl-CoA <=> 2-Methylprop-2-enoyl-CoA + FADH2 in the cytosol. R02661, no gene assigned.
- 2-Methylprop-2-enoyl-CoA + H2O => (S)-3-Hydroxyisobutyryl-CoA in the cytosol. 3-hydroxyacyl-CoA dehydratase (3-hydroxyisobutyryl-CoA) (mitochondria) (EC 4.2.1.17), encoded by WP_079239046.1.
- (S)-3-Methyl-2-oxopentanoate + CoA + NAD+ => 2-Methylbutanoyl-CoA + CO2 + NADH in the cytosol. 2-oxoisovalerate dehydrogenase (acylating; 3-methyl-2-oxopentanoate) (EC 1.2.1.25), encoded by WP_079235866.1.

Subsystem: Valine, leucine and isoleucine degradation